Roseburia_inulinivorans (ChildrenGutMicrobialGEMs): Pantothenate and CoA biosynthesis
Organism: Roseburia inulinivorans
11 reactions.

reaction | equation | compartment | EC | gene rule | PMID
rxn02186: 2,3-Dihydroxy-3-methylbutanoate:NADP+ oxidoreductase (isomerizing) | H+ + NADPH + ALCTT <-> NADP + 2,3-Dihydroxy-isovalerate | cytosol | 1.1.1.86 | - | -
rxn00898: 2,3-Dihydroxy-3-methylbutanoate hydro-lyase | 2,3-Dihydroxy-isovalerate -> H2O + 3-Methyl-2-oxobutanoate | cytosol | 4.2.1.9 | - | -
rxn00912: 5,10-Methylenetetrahydrofolate:3-methyl-2-oxobutanoate | H2O + 3-Methyl-2-oxobutanoate + 5-10-Methylenetetrahydrofolate -> Tetrahydrofolate + 2-Dehydropantoate | cytosol | 2.1.2.11 | unknown gene | -
rxn01790: Pantoate NADP 2 oxidoreductase | NADP + Pantoate <-> H+ + NADPH + 2-Dehydropantoate | cytosol | 1.1.1.169 | - | -
rxn01792: Pantothenate amidohydrolase | Pantoate + beta-Alanine -> H2O + PAN | cytosol | 3.5.1.22 | unknown gene | -
rxn12510: ATP:pantothenate 4'-phosphotransferase | ATP + PAN <-> ADP + 4-phosphopantothenate | cytosol | 2.7.1.33 | - | -
rxn12512: 4 Phosphopantothenate L cysteine ligase | ATP + L-Cysteine + 4-phosphopantothenate -> PPi + AMP + (R)-4'-Phosphopantothenoyl-L-cysteine | cytosol | 6.3.2.5 | unknown gene | -
rxn02341: N-[(R)-4'-Phosphopantothenoyl]-L-cysteine carboxy-lyase | H+ + (R)-4'-Phosphopantothenoyl-L-cysteine -> CO2 + Phosphopantetheine | cytosol | 4.1.1.36 | unknown gene | -
rxn02175: ATP:pantetheine-4'-phosphate adenylyltransferase | ATP + Phosphopantetheine <-> PPi + Dephospho-CoA | cytosol | 2.7.7.3 | - | -
rxn00100: ATP:dephospho-CoA 3'-phosphotransferase | ATP + Dephospho-CoA -> ADP + CoA | cytosol | 2.7.1.24 | - | -
rxn06022: [Acyl-carrier-protein] 4'-pantetheine-phosphohydrolase | Phosphopantetheine + apo-ACP -> H2O + ACP | cytosol | 3.1.4.14 | unknown gene | -